Tetrahydrobiopterin metabolism in Streptococcus pneumoniae GA19690
Subsystem of AGORA2 Streptococcus pneumoniae GA19690, a genome-scale metabolic model of Streptococcus pneumoniae GA19690, version 2.01. It holds 3 reactions and 2 genes.

1. 6, 7-Dihydropteridine Reductase (DHPR), EC 1.5.1.34
   6,7-dihydrobiopterin + H+ + NADH → NAD+ + 5,6,7,8-tetrahydrobiopterin  (cytosol)
   Genes: SPAR59_RS05730
   MetaNetX MNXR97436

2. GTP Cyclohydrolase I (GTPCI), EC 3.5.4.16
   GTP + H2O → 7,8-dihydroneopterin 3-triphosphate(4-) + Formate + H+  (cytosol)
   Genes: 760800.3.268_1.peg
   Rhea 17476; KEGG R00424; MetaNetX MNXR100453

3. NADPH:6, 7-Dihydropteridine Oxidoreductase Ec:1.5.1.34 (r0398)
   6,7-dihydrobiopterin + H+ + NADPH → NADP+ + 5,6,7,8-tetrahydrobiopterin  (cytosol)
   Genes: SPAR59_RS05730
   MetaNetX MNXR105334

Genes: SPAR59_RS05730, 760800.3.268_1.peg